One subsystem of AGORA2 Escherichia coli P0304816 3, a genome-scale metabolic model of Escherichia coli P0304816 3, version 2.01: 18 reactions and 9 genes.

reaction | equation | compartment | EC | gene rule | PMID
Hydrolysis of L-alanyl-L-aspartate | L-alanyl-L-aspartate + Water ⇌ L-alanine + L-aspartate | cytosol | 3.4.11.23 | ECP03048163_RS00655 or ECP03048163_RS23340 or ECP03048163_RS13230 or ECP03048163_RS05140 or ECP03048163_RS01140 or ECP03048163_RS04585 or (ECP03048163_RS13910 or ECP03048163_RS25545) or (ECP03048163_RS04585 or ECP03048163_RS24305) | -
Hydrolysis of L-alanyl-L-glutamine | L-alanyl-L-glutamine + Water ⇌ L-alanine + L-glutamine | cytosol | 3.4.11.23 | ECP03048163_RS00655 or ECP03048163_RS23340 or ECP03048163_RS13230 or ECP03048163_RS05140 or ECP03048163_RS01140 or ECP03048163_RS04585 or (ECP03048163_RS25545 or ECP03048163_RS13910) or (ECP03048163_RS04585 or ECP03048163_RS24305) | -
Hydrolysis of L-alanyl-L-glutamate | L-alanyl-L-glutamate + Water ⇌ L-alanine + L-glutamate | cytosol | 3.4.11.23 | ECP03048163_RS00655 or ECP03048163_RS23340 or ECP03048163_RS13230 or ECP03048163_RS05140 or ECP03048163_RS01140 or ECP03048163_RS04585 or (ECP03048163_RS25545 or ECP03048163_RS13910) or (ECP03048163_RS24305 or ECP03048163_RS04585) | -
Hydrolysis of L-alanylglycine | L-alanylglycine + Water ⇌ L-alanine + Glycine | cytosol | 3.4.11.23 | ECP03048163_RS00655 or ECP03048163_RS23340 or ECP03048163_RS13230 or ECP03048163_RS05140 or ECP03048163_RS01140 or ECP03048163_RS04585 or (ECP03048163_RS13910 or ECP03048163_RS25545) or (ECP03048163_RS24305 or ECP03048163_RS04585) | -
Hydrolysis of L-alanyl-L-histidine | L-alanyl-L-histidine + Water ⇌ L-alanine + L-histidine | cytosol | 3.4.11.23 | ECP03048163_RS00655 or ECP03048163_RS23340 or ECP03048163_RS13230 or ECP03048163_RS05140 or ECP03048163_RS01140 or ECP03048163_RS04585 or (ECP03048163_RS25545 or ECP03048163_RS13910) or (ECP03048163_RS24305 or ECP03048163_RS04585) | -
Hydrolysis of L-alanyl-L-leucine | L-alanyl-L-leucine + Water ⇌ L-alanine + L-leucine | cytosol | 3.4.11.23 | ECP03048163_RS00655 or ECP03048163_RS23340 or ECP03048163_RS13230 or ECP03048163_RS05140 or ECP03048163_RS01140 or ECP03048163_RS04585 or (ECP03048163_RS13910 or ECP03048163_RS25545) or (ECP03048163_RS24305 or ECP03048163_RS04585) | -
Hydrolysis of L-alanyl-L-threonine | L-alanyl-L-threonine + Water ⇌ L-alanine + L-threonine | cytosol | 3.4.11.23 | ECP03048163_RS00655 or ECP03048163_RS23340 or ECP03048163_RS13230 or ECP03048163_RS05140 or ECP03048163_RS01140 or ECP03048163_RS04585 or (ECP03048163_RS25545 or ECP03048163_RS13910) or (ECP03048163_RS24305 or ECP03048163_RS04585) | -
Hydrolysis of L-methionyl-L-alanine | Water + L-methionyl-L-alanine ⇌ L-alanine + L-methionine | cytosol | 3.4.11.23 | ECP03048163_RS00655 or ECP03048163_RS23340 or ECP03048163_RS13230 or ECP03048163_RS05140 or ECP03048163_RS01140 or ECP03048163_RS04585 or (ECP03048163_RS25545 or ECP03048163_RS13910) or (ECP03048163_RS24305 or ECP03048163_RS04585) | -
Hydrolysis of Glycyl-L-methionine | Glycyl-L-methionine + Water ⇌ Glycine + L-methionine | cytosol | 3.4.11.23 | ECP03048163_RS00655 or ECP03048163_RS23340 or ECP03048163_RS13230 or ECP03048163_RS05140 or ECP03048163_RS01140 or ECP03048163_RS04585 or (ECP03048163_RS25545 or ECP03048163_RS13910) or (ECP03048163_RS24305 or ECP03048163_RS04585) | -
Hydrolysis of Glycyl-L-asparagine | Glycyl-L-asparagine + Water ⇌ L-asparagine + Glycine | cytosol | 3.4.11.23 | ECP03048163_RS00655 or ECP03048163_RS23340 or ECP03048163_RS13230 or ECP03048163_RS05140 or ECP03048163_RS01140 or ECP03048163_RS04585 or (ECP03048163_RS25545 or ECP03048163_RS13910) or (ECP03048163_RS24305 or ECP03048163_RS04585) | -
Hydrolysis of Glycyl-L-aspartate | Glycyl-L-aspartate + Water ⇌ L-aspartate + Glycine | cytosol | 3.4.11.23 | ECP03048163_RS00655 or ECP03048163_RS23340 or ECP03048163_RS13230 or ECP03048163_RS05140 or ECP03048163_RS01140 or ECP03048163_RS04585 or (ECP03048163_RS25545 or ECP03048163_RS13910) or (ECP03048163_RS24305 or ECP03048163_RS04585) | -
Hydrolysis of Glycyl-L-glutamine | Glycyl-L-glutamine + Water ⇌ L-glutamine + Glycine | cytosol | 3.4.11.23 | ECP03048163_RS00655 or ECP03048163_RS23340 or ECP03048163_RS13230 or ECP03048163_RS05140 or ECP03048163_RS01140 or ECP03048163_RS04585 or (ECP03048163_RS13910 or ECP03048163_RS25545) or (ECP03048163_RS24305 or ECP03048163_RS04585) | -
Hydrolysis of Glycyl-L-glutamate | Glycyl-L-glutamate + Water ⇌ L-glutamate + Glycine | cytosol | 3.4.11.23 | ECP03048163_RS00655 or ECP03048163_RS23340 or ECP03048163_RS13230 or ECP03048163_RS05140 or ECP03048163_RS01140 or ECP03048163_RS04585 or (ECP03048163_RS25545 or ECP03048163_RS13910) or (ECP03048163_RS04585 or ECP03048163_RS24305) | -
Hydrolysis of Glycylleucine | Glycylleucine + Water ⇌ Glycine + L-leucine | cytosol | 3.4.11.2 | ECP03048163_RS00655 or ECP03048163_RS23340 or ECP03048163_RS13230 or ECP03048163_RS05140 or ECP03048163_RS01140 or ECP03048163_RS04585 or (ECP03048163_RS13910 or ECP03048163_RS25545) or (ECP03048163_RS04585 or ECP03048163_RS24305) | -
Hydrolysis of Glycylphenylalanine | Glycylphenylalanine + Water ⇌ Glycine + L-phenylalanine | cytosol | 3.4.11.2 | ECP03048163_RS00655 or ECP03048163_RS23340 or ECP03048163_RS13230 or ECP03048163_RS05140 or ECP03048163_RS01140 or ECP03048163_RS04585 or (ECP03048163_RS25545 or ECP03048163_RS13910) or (ECP03048163_RS24305 or ECP03048163_RS04585) | -
Hydrolysis of Prolylglycine | Glycylproline + Water ⇌ Glycine + L-proline | cytosol | 3.4.13.18 | ECP03048163_RS00655 or ECP03048163_RS23340 or ECP03048163_RS13230 or ECP03048163_RS05140 or ECP03048163_RS01140 or ECP03048163_RS04585 or (ECP03048163_RS25545 or ECP03048163_RS13910) or (ECP03048163_RS04585 or ECP03048163_RS24305) | -
Hydrolysis of Glycyl-L-tyrosine | Glycyl-L-tyrosine + Water ⇌ Glycine + L-tyrosine | cytosol | 3.4.11.23 | ECP03048163_RS00655 or ECP03048163_RS23340 or ECP03048163_RS13230 or ECP03048163_RS05140 or ECP03048163_RS01140 or ECP03048163_RS04585 or (ECP03048163_RS25545 or ECP03048163_RS13910) or (ECP03048163_RS04585 or ECP03048163_RS24305) | -
Gly-Cys aminopeptidase | Gly-Cys + Water → L-cysteine + Glycine | cytosol | - | ECP03048163_RS00655 or ECP03048163_RS23340 or ECP03048163_RS13230 or ECP03048163_RS05140 or ECP03048163_RS01140 or ECP03048163_RS04585 or (ECP03048163_RS25545 or ECP03048163_RS13910) or (ECP03048163_RS04585 or ECP03048163_RS24305) | -

Subsystem: Peptide metabolism